One subsystem of AGORA2 Helicobacter pylori Hp P 1b, a genome-scale metabolic model of Helicobacter pylori Hp P 1b, version 2.01: 19 reactions and 8 genes.
Reactions are grouped by the subsystem they have in other AGORA2 strains.

- 2-Demethylmenaquinone 8 + S-Adenosyl-L-methionine <=> S-Adenosyl-L-homocysteine + H+ + Menaquinone 8 in the cytoplasm. S-adenosylmethione:2-demthylmenaquinone methyltransferase (menaquinone 8), encoded by 992098.3.89.peg. MetaNetX MNXR68360.
- chorismate => 3-[(1-Carboxyvinyl)oxy]benzoate + H2O in the cytoplasm. Chorismate dehydratase, encoded by 992098.3.1086.peg.
- 3-[(1-Carboxyvinyl)oxy]benzoate + S-Adenosyl-L-methionine + H2O => 6-Amino-6-deoxyfutalosine + Bicarbonate + L-methionine in the cytoplasm. Aminodeoxyfutalosine synthase, encoded by 992098.3.962.peg.
- 6-Amino-6-deoxyfutalosine + H2O => Futalosinate + Ammonium in the cytoplasm. Aminodeoxyfutalosine deaminase, encoded by 992098.3.327.peg.
- Futalosinate + H2O => Dehypoxanthine futalosinate + Hypoxanthine in the cytoplasm. Futalosine hydrolase, encoded by 992098.3.327.peg.
- S-Adenosyl-L-methionine + Dehypoxanthine futalosinate => Cyclic dehypoxanthine futalosine + 5-Deoxyadenosine + H+ + L-methionine in the cytoplasm. Dehypoxanthine futalosine:S-adenosyl-L-methionine oxidoreductase (cyclizing), encoded by 992098.3.964.peg.
- Cyclic dehypoxanthine futalosine => 1,4-dihydroxy-6-naphthoate + D-Glyceraldehyde in the cytoplasm. 1,4-dihydroxy-6-naphthoate synthase (predicted reaction), encoded by 992098.3.392.peg.
- 1,4-dihydroxy-6-naphthoate + H+ + all-trans-Octaprenyl diphosphate => 2-Demethylmenaquinol 8 + CO2 + Diphosphate in the cytoplasm. 1,4-dihydroxy-6-naphthoate octaprenyltransferase (predicted reaction), encoded by 992098.3.748.peg or 992098.3.1648.peg.
- 2-Demethylmenaquinol 8 + S-Adenosyl-L-methionine => S-Adenosyl-L-homocysteine + H+ + Menaquinol 8 in the cytoplasm. S-adenosylmethione:2-demthylmenaquinole methyltransferase (menaquinone 8) (EC 2.1.1.163), no gene assigned. MetaNetX MNXR710.
- 6-Amino-6-deoxyfutalosine + H2O => Adenine + Dehypoxanthine futalosinate + H+ in the cytoplasm. Aminodeoxyfutalosine nucleosidase, encoded by 992098.3.327.peg.
- chorismate => 4-hydroxybenzoate + Pyruvate in the cytoplasm. Chorismate pyruvate lyase (EC 4.1.3.40), no gene assigned. MetaNetX MNXR1161.
- 4-hydroxybenzoate + all-trans-Octaprenyl diphosphate => 3-Octaprenyl-4-hydroxybenzoate + Diphosphate in the cytoplasm. Hydroxybenzoate octaprenyltransferase (EC 2.5.1.39), no gene assigned. MetaNetX MNXR55621.
- 3-Octaprenyl-4-hydroxybenzoate + H+ => 2-Octaprenylphenol + CO2 in the cytoplasm. Octaprenyl-hydroxybenzoate decarboxylase (EC 4.1.1.-), no gene assigned. MetaNetX MNXR3978.
- 2-Octaprenylphenol + 2 ATP + 3 H2O + NAD+ => 2-Octaprenyl-6-hydroxyphenol + 2 ADP + 3 H+ + NADH + 2 phosphate in the cytoplasm. 2-Octaprenylphenol hydroxylase (anaerobic), no gene assigned. MetaNetX MNXR3981.
- 2-Octaprenyl-6-hydroxyphenol + S-Adenosyl-L-methionine => 2-Octaprenyl-6-methoxyphenol + S-Adenosyl-L-homocysteine + H+ in the cytoplasm. 2-octaprenyl-6-hydroxyphenol methylase (EC 2.1.1.222, 2.1.1.64), no gene assigned. MetaNetX MNXR3953.
- 2-Octaprenyl-6-methoxyphenol + 2 ATP + 3 H2O + NAD+ => 2-Octaprenyl-6-methoxy-1,4-benzoquinol + 2 ADP + 3 H+ + NADH + 2 phosphate in the cytoplasm. 2-octaprenyl-6-methoxyphenol hydroxylase (anaerobic) (EC 1.14.13.-), no gene assigned.
- 2-Octaprenyl-6-methoxy-1,4-benzoquinol + S-Adenosyl-L-methionine => 2-Octaprenyl-3-methyl-6-methoxy- 1,4-benzoquinol + S-Adenosyl-L-homocysteine + H+ in the cytoplasm. 2-Octaprenyl-6-methoxy-benzoquinol methylase (EC 2.1.1.201), no gene assigned. MetaNetX MNXR69584.
- 2-Octaprenyl-3-methyl-6-methoxy- 1,4-benzoquinol + 2 ATP + 3 H2O + NAD+ => 2-Octaprenyl-3-methyl-5-hydroxy-6-methoxy-1,4-benzoquinol + 2 ADP + 3 H+ + NADH + 2 phosphate in the cytoplasm. 2-Octaprenyl-3-methyl-6-methoxy-1,4-benzoquinol hydroxylase (anaerobic) (EC 1.14.13.-), no gene assigned. MetaNetX MNXR69587.
- 2-Octaprenyl-3-methyl-5-hydroxy-6-methoxy-1,4-benzoquinol + S-Adenosyl-L-methionine => S-Adenosyl-L-homocysteine + H+ + Ubiquinol-8 in the cytoplasm. 3-Dimethylubiquinonol 3-methyltransferase (EC 2.1.1.64), no gene assigned. MetaNetX MNXR1632.

Subsystem: Ubiquinone and other terpenoid-quinone biosynthesis